Transport, Inner Membrane in Cereibacter sphaeroides 2.4.1
Subsystem of KBase model GCF_000012905.2, a genome-scale metabolic model of Cereibacter sphaeroides 2.4.1. It holds 36 reactions and 80 genes.
The model file names no subsystems; reactions are grouped by the subsystem or pathway that their identifiers have in BiGG, VMH, KEGG or MetaCyc, so a group may be only a fragment of its pathway.

1. D-xylose transport via ABC system
   H2O [cytosol] + ATP [cytosol] + Xylose [extracellular space] -> ADP [cytosol] + Phosphate [cytosol] + H+ [cytosol] + Xylose [cytosol]
   Genes: RSP_1178 and RSP_1180 and RSP_1179

2. Cob(1)alamin transport via ABC system, EC 3.6.3.33
   H2O [cytosol] + ATP [cytosol] + Cbl [extracellular space] -> ADP [cytosol] + Phosphate [cytosol] + H+ [cytosol] + Cbl [cytosol]
   Genes: RSP_2403 and RSP_2404 and RSP_3413 and RSP_2405 and RSP_2402

3. D-glucosamine transport via PEP:Pyr PTS
   Phosphoenolpyruvate [cytosol] + GLUM [extracellular space] <-> Pyruvate [cytosol] + D-Glucosamine phosphate [cytosol]
   Genes: RSP_1786 and RSP_1850

4. D-fructose transport via PEP:Pyr PTS
   Phosphoenolpyruvate [cytosol] + D-Fructose [extracellular space] <-> Pyruvate [cytosol] + D-fructose-1-phosphate [cytosol]
   Genes: RSP_1786 and RSP_1850 and RSP_1788

5. mannitol transport via PEP:Pyr PTS
   Phosphoenolpyruvate [cytosol] + D-Mannitol [extracellular space] <-> Pyruvate [cytosol] + D-mannitol-1-phosphate [cytosol]
   Genes: RSP_1786 and RSP_1850

6. maltose transport via PEP:Pyr PTS
   Phosphoenolpyruvate [cytosol] + Maltose [extracellular space] <-> Pyruvate [cytosol] + maltose-6-phosphate [cytosol]
   Genes: RSP_1786 and RSP_1850

7. sucrose transport via PEP:Pyr PTS
   Phosphoenolpyruvate [cytosol] + Sucrose [extracellular space] <-> Pyruvate [cytosol] + 6-Phosphosucrose [cytosol]
   Genes: RSP_1786 and RSP_1850

8. Galactitol transport via PEP:Pyr PTS
   Phosphoenolpyruvate [cytosol] + Dulcose [extracellular space] <-> Pyruvate [cytosol] + Galactitol 1-phosphate [cytosol]
   Genes: RSP_1786 and RSP_1850

9. N-Acetyl-D-glucosamine transport via PEP:Pyr PTS
   Phosphoenolpyruvate [cytosol] + N-Acetyl-D-glucosamine [extracellular space] <-> Pyruvate [cytosol] + N-Acetyl-D-glucosamine 6-phosphate [cytosol]
   Genes: RSP_1786 and RSP_1850

10. arbutin transport via PEP:Pyr PTS
   Phosphoenolpyruvate [cytosol] + Ursin [extracellular space] <-> Pyruvate [cytosol] + Arbutin-6P [cytosol]
   Genes: RSP_1786 and RSP_1850

11. D-sorbitol transport via PEP:Pyr PTS
   Phosphoenolpyruvate [cytosol] + Sorbitol [extracellular space] <-> Pyruvate [cytosol] + Sorbitol 6-phosphate [cytosol]
   Genes: RSP_1786 and RSP_1850

12. D-mannose transport via PEP:Pyr PTS
   Phosphoenolpyruvate [cytosol] + D-Mannose [extracellular space] <-> Pyruvate [cytosol] + D-mannose-6-phosphate [cytosol]
   Genes: RSP_1786 and RSP_1850

13. D-glucose transport via PEP:Pyr PTS
   D-Glucose [extracellular space] + Phosphoenolpyruvate [cytosol] <-> Pyruvate [cytosol] + D-glucose-6-phosphate [cytosol]
   Genes: RSP_1786 and RSP_1850

14. trehalose transport via PEP:Pyr PTS
   Phosphoenolpyruvate [cytosol] + TRHL [extracellular space] <-> Pyruvate [cytosol] + Trehalose 6-phosphate [cytosol]
   Genes: RSP_1786 and RSP_1850

15. ATP phosphohydrolase (glycerol-3-phosphate-importing), EC 3.6.3.20, 7.6.2.j
   H2O [cytosol] + ATP [cytosol] + Glycerol-3-phosphate [extracellular space] -> ADP [cytosol] + Phosphate [cytosol] + H+ [cytosol] + Glycerol-3-phosphate [cytosol]
   Genes: (RSP_3287 and RSP_4034) or RSP_3290 or RSP_3288 or (RSP_3289 and RSP_7366)

16. nonpolar-amino-acid-transporting ATPase, EC 3.6.3.22
   H2O [cytosol] + ATP [cytosol] + L-Leucine [extracellular space] -> ADP [cytosol] + Phosphate [cytosol] + H+ [cytosol] + L-Leucine [cytosol]
   Genes: (RSP_1287 and RSP_3295 and RSP_2925) or (RSP_2927 and RSP_3293 and RSP_2276) or (RSP_1288 and RSP_2278 and RSP_3296 and RSP_2924) or RSP_2926 or RSP_2923

17. arginine/ornithine antiporter
   L-Arginine [extracellular space] + Ornithine [cytosol] <-> L-Arginine [cytosol] + Ornithine [extracellular space]
   Genes: RSP_6222

18. nonpolar-amino-acid-transporting ATPase, EC 3.6.3.22
   H2O [cytosol] + ATP [cytosol] + L-Methionine [extracellular space] -> ADP [cytosol] + Phosphate [cytosol] + L-Methionine [cytosol] + H+ [cytosol]
   Genes: RSP_0132 and RSP_0130

19. ATP phosphohydrolase (polar-amino-acid-importing), EC 3.6.3.21
   H2O [cytosol] + ATP [cytosol] + L-Histidine [extracellular space] -> ADP [cytosol] + Phosphate [cytosol] + H+ [cytosol] + L-Histidine [cytosol]
   Genes: (RSP_0371 and RSP_2458) or (RSP_3744 and RSP_0374)

20. ATP phosphohydrolase (taurine-importing), EC 3.6.3.36, 3.A.1.17.-
   H2O [cytosol] + ATP [cytosol] + Taurine [extracellular space] -> ADP [cytosol] + Phosphate [cytosol] + H+ [cytosol] + Taurine [cytosol]
   Genes: (RSP_2597 and RSP_3168 and RSP_0940 and RSP_3152 and RSP_3151) or RSP_3154

21. spermidine transport via ABC system, EC 3.6.3.31
   H2O [cytosol] + ATP [cytosol] + Spermidine [extracellular space] -> ADP [cytosol] + Phosphate [cytosol] + H+ [cytosol] + Spermidine [cytosol]
   Genes: RSP_0017 and RSP_2399 and RSP_3516 and RSP_0016 and RSP_2398 and RSP_3040 and RSP_3518 and RSP_3038 and RSP_0015 and RSP_3039 and RSP_2400 and RSP_3515 and RSP_3517 and RSP_1882 and RSP_2397 and RSP_3041

22. D-methionine transport via ABC system, EC 7.4.2.j
   H2O [cytosol] + ATP [cytosol] + D-Methionine [extracellular space] -> ADP [cytosol] + Phosphate [cytosol] + H+ [cytosol] + D-Methionine [cytosol]
   Genes: RSP_0132 and RSP_0130

23. putrescine transport via ABC system, EC 3.6.3.31
   H2O [cytosol] + ATP [cytosol] + Putrescine [extracellular space] -> ADP [cytosol] + Phosphate [cytosol] + H+ [cytosol] + Putrescine [cytosol]
   Genes: RSP_0017 and RSP_2399 and RSP_3518 and RSP_0016 and RSP_2398 and RSP_3516 and RSP_3040 and RSP_3038 and RSP_0015 and RSP_3039 and RSP_2400 and RSP_3515 and RSP_3517 and RSP_1882 and RSP_2397 and RSP_3041

24. L-arabinose transport via ABC system
   H2O [cytosol] + ATP [cytosol] + L-Arabinose [extracellular space] -> ADP [cytosol] + Phosphate [cytosol] + H+ [cytosol] + L-Arabinose [cytosol]
   Genes: RSP_3948 or RSP_3701

25. ATP phosphohydrolase (disaccharide-importing), EC 3.6.3.18
   H2O [cytosol] + ATP [cytosol] + Amylotriose [extracellular space] -> ADP [cytosol] + Phosphate [cytosol] + H+ [cytosol] + Amylotriose [cytosol]
   Genes: RSP_1445 and RSP_4035

26. ATP phosphohydrolase (polar-amino-acid-importing), EC 3.6.3.21
   H2O [cytosol] + ATP [cytosol] + L-Aspartate [extracellular space] -> ADP [cytosol] + Phosphate [cytosol] + L-Aspartate [cytosol] + H+ [cytosol]
   Genes: RSP_1747

27. Maltose-ABC transport, EC 3.6.3.18, 3.6.3.19, 3.A.1.1.-
   H2O [cytosol] + ATP [cytosol] + Maltose [extracellular space] -> ADP [cytosol] + Phosphate [cytosol] + H+ [cytosol] + Maltose [cytosol]
   Genes: RSP_1445 or RSP_3948 or RSP_4035

28. ATP phosphohydrolase (polar-amino-acid-importing), EC 3.6.3.21
   H2O [cytosol] + ATP [cytosol] + L-Glutamate [extracellular space] -> ADP [cytosol] + Phosphate [cytosol] + L-Glutamate [cytosol] + H+ [cytosol]
   Genes: RSP_1747

29. Glycine betaine transport via ABC system, EC 3.A.1.12.-
   H2O [cytosol] + ATP [cytosol] + BET [extracellular space] -> ADP [cytosol] + Phosphate [cytosol] + H+ [cytosol] + BET [cytosol]
   Genes: (RSP_2179 and RSP_3057 and RSP_4000) or (RSP_2181 and RSP_3059 and RSP_3998)

30. nonpolar-amino-acid-transporting ATPase, EC 3.6.3.22
   H2O [cytosol] + ATP [cytosol] + L-Proline [extracellular space] -> ADP [cytosol] + Phosphate [cytosol] + H+ [cytosol] + L-Proline [cytosol]
   Genes: (RSP_2179 and RSP_4000 and RSP_3057) or (RSP_3059 and RSP_2181 and RSP_3998)

31. monosaccharide-transporting ATPase, EC 3.6.3.17
   H2O [cytosol] + ATP [cytosol] + D-Ribose [extracellular space] -> ADP [cytosol] + Phosphate [cytosol] + H+ [cytosol] + D-Ribose [cytosol]
   Genes: RSP_3522 and RSP_3735 and RSP_3733 and RSP_6150 and RSP_3734 and RSP_3732 and RSP_1247 and RSP_3689

32. maltohexaose transport via ABC system
   H2O [cytosol] + ATP [cytosol] + Maltohexaose [extracellular space] -> ADP [cytosol] + Phosphate [cytosol] + H+ [cytosol] + Maltohexaose [cytosol]
   Genes: RSP_4035 or RSP_1445

33. nonpolar-amino-acid-transporting ATPase, EC 3.6.3.22
   H2O [cytosol] + ATP [cytosol] + L-Isoleucine [extracellular space] -> ADP [cytosol] + Phosphate [cytosol] + H+ [cytosol] + L-Isoleucine [cytosol]
   Genes: (RSP_1287 and RSP_3295 and RSP_2925) or (RSP_2927 and RSP_3293 and RSP_2276) or (RSP_1288 and RSP_2278 and RSP_3296 and RSP_2924) or RSP_2926

34. nonpolar-amino-acid-transporting ATPase, EC 3.6.3.22
   H2O [cytosol] + ATP [cytosol] + L-Valine [extracellular space] -> ADP [cytosol] + Phosphate [cytosol] + H+ [cytosol] + L-Valine [cytosol]
   Genes: (RSP_1287 and RSP_3295 and RSP_2925) or (RSP_2927 and RSP_3293 and RSP_2276) or (RSP_1288 and RSP_2278 and RSP_3296 and RSP_2924) or RSP_2926

35. thiamine transport via ABC system, EC 7.6.2.p
   H2O [cytosol] + ATP [cytosol] + Thiamin [extracellular space] -> ADP [cytosol] + Phosphate [cytosol] + H+ [cytosol] + Thiamin [cytosol]
   Genes: RSP_1391 and RSP_1393 and RSP_1392

36. D-Glucose-ABC transport, EC 7.5.2.-
   H2O [cytosol] + ATP [cytosol] + D-Glucose [extracellular space] -> ADP [cytosol] + Phosphate [cytosol] + D-Glucose [cytosol] + H+ [cytosol]
   Genes: RSP_3948

Genes: RSP_1178, RSP_1180, RSP_1179, RSP_2403, RSP_2404, RSP_3413, RSP_2405, RSP_2402, RSP_1786, RSP_1850, RSP_1788, RSP_3287, RSP_4034, RSP_3290, RSP_3288, RSP_3289, RSP_7366, RSP_1287, RSP_3295, RSP_2925, RSP_2927, RSP_3293, RSP_2276, RSP_1288, RSP_2278, RSP_3296, RSP_2924, RSP_2926, RSP_2923, RSP_6222, RSP_0132, RSP_0130, RSP_0371, RSP_2458, RSP_3744, RSP_0374, RSP_2597, RSP_3168, RSP_0940, RSP_3152, RSP_3151, RSP_3154, RSP_0017, RSP_2399, RSP_3516, RSP_0016, RSP_2398, RSP_3040, RSP_3518, RSP_3038, RSP_0015, RSP_3039, RSP_2400, RSP_3515, RSP_3517, RSP_1882, RSP_2397, RSP_3041, RSP_3948, RSP_3701, RSP_1445, RSP_4035, RSP_1747, RSP_2179, RSP_3057, RSP_4000, RSP_2181, RSP_3059, RSP_3998, RSP_3522, RSP_3735, RSP_3733, RSP_6150, RSP_3734, RSP_3732, RSP_1247, RSP_3689, RSP_1391, RSP_1393, RSP_1392